Riboflavin, FMN and FAD metabolism in Thermoanaerobacter sp. X514
Subsystem of Thermoanaerobacter sp. X514 SEED model (ModelSEED/ProjectNotebooks), a genome-scale metabolic model of Thermoanaerobacter sp. X514. It holds 8 reactions and 5 genes.

1. GTP 7,8-8,9-dihydrolase (pyrophosphate-forming), EC 3.5.4.25
   3 H2O + GTP → PPi + Formate + H+ + 2,5-Diamino-6-(5'-phosphoribosylamino)-4-pyrimidineone  (cytosol)
   Genes: peg.22

2. 2,5-Diamino-6-hydroxy-4-(5-phosphoribosylamino)-pyrimidine, EC 3.5.4.26
   H2O + H+ + 2,5-Diamino-6-(5'-phosphoribosylamino)-4-pyrimidineone → NH3 + 5-Amino-6--5-phosphoribosylaminouracil  (cytosol)
   Genes: peg.20

3. 5-amino-6-(5-phosphoribitylamino)uracil:NADP+ 1'-oxidoreductase, EC 1.1.1.193
   NADP + 5-Amino-6--5-phosphoribitylaminouracil ⇌ NADPH + H+ + 5-Amino-6--5-phosphoribosylaminouracil  (cytosol)
   Genes: peg.20

4. 3,4-Dihydroxy-2-butanone 4-phosphate synthase, EC 4.1.99.12
   D-Ribulose5-phosphate → Formate + H+ + 3-4-dihydroxy-2-butanone4-phosphate  (cytosol)
   Genes: peg.22

5. 6,7-Dimethyl-8-(1-D-ribityl)lumazine:6,7-dimethyl-8-(1-D-ribityl), EC 2.5.1.9
   4--1-D-Ribitylamino-5-aminouracil + 3-4-dihydroxy-2-butanone4-phosphate ⇌ 2 H2O + Phosphate + H+ + 6-7-Dimethyl-8--1-D-ribityllumazine  (cytosol)
   Genes: peg.23

6. 6,7-Dimethyl-8-(1-D-ribityl)lumazine:6,7-dimethyl-8-(1-D-ribityl), EC 2.5.1.9
   2 6-7-Dimethyl-8--1-D-ribityllumazine → Riboflavin + 4--1-D-Ribitylamino-5-aminouracil  (cytosol)
   Genes: peg.21

7. ATP:riboflavin 5'-phosphotransferase, EC 2.7.1.26
   ATP + Riboflavin ⇌ ADP + FMN  (cytosol)
   Genes: peg.1603

8. ATP:FMN adenylyltransferase, EC 2.7.7.2
   ATP + FMN → PPi + FAD  (cytosol)
   Genes: peg.1603

Genes: peg.1603, peg.21, peg.22, peg.23, peg.20